Cardiolipin Biosynthesis CL(8:0/11:0/15:0/a-17:0) (SMP0667575)

Organism: Rattus norvegicus
Category: Metabolite Pathway / Metabolic
Propagated by homology from SMP0226658

Summary
Cardiolipin (CL) is an important component of the inner mitochondrial membrane where it constitutes about 20% of the total lipid composition. It is essential for the optimal function of numerous enzymes that are involved in mitochondrial energy metabolism (Wikipedia). Cardiolipin biosynthesis occurs mainly in the mitochondria, but there also exists an alternative synthesis route for CDP-diacylglycerol that takes place in the endoplasmic reticulum. This second route may supplement this pathway. All membrane-localized enzymes are coloured dark green in the image. First, dihydroxyacetone phosphate (or glycerone phosphate) from glycolysis is used by the cytosolic enzyme glycerol-3-phosphate dehydrogenase [NAD(+)] to synthesize sn-glycerol 3-phosphate. Second, the mitochondrial outer membrane enzyme glycerol-3-phosphate acyltransferase esterifies an acyl-group to the sn-1 position of sn-glycerol 3-phosphate to form 1-acyl-sn-glycerol 3-phosphate (lysophosphatidic acid or LPA). Third, the enzyme 1-acyl-sn-glycerol-3-phosphate acyltransferase converts LPA into phosphatidic acid (PA or 1,2-diacyl-sn-glycerol 3-phosphate) by esterifying an acyl-group to the sn-2 position of the glycerol backbone. PA is then transferred to the inner mitochondrial membrane to continue cardiolipin synthesis. Fourth, magnesium-dependent phosphatidate cytidylyltransferase catalyzes the conversion of PA into CDP-diacylglycerol. Fifth, CDP-diacylglycerol--glycerol-3-phosphate 3-phosphatidyltransferase synthesizes phosphatidylglycerophosphate (PGP). Sixth, phosphatidylglycerophosphatase and protein-tyrosine phosphatase dephosphorylates PGP to form phosphatidylglycerol (PG). Last, cardiolipin synthase catalyzes the synthesis of cardiolipin by transferring a phosphatidyl group from a second CDP-diacylglycerol to PG. It requires a divalent metal cation cofactor.

References
PMID 15057822, PMID 22673903, PMID 15489334, PMID 15632090